Cardiolipin Biosynthesis CL(18:0/20:2(11Z,14Z)/20:3(11Z,14Z,17Z)/18:1(9Z)) (SMP0651004)

Organism: Rattus norvegicus
Category: Metabolite Pathway / Metabolic
Propagated by homology from SMP0213097

Summary
Cardiolipin (CL) is an important component of the inner mitochondrial membrane where it constitutes about 20% of the total lipid composition. It is essential for the optimal function of numerous enzymes that are involved in mitochondrial energy metabolism (Wikipedia). Cardiolipin biosynthesis occurs mainly in the mitochondria, but there also exists an alternative synthesis route for CDP-diacylglycerol that takes place in the endoplasmic reticulum. This second route may supplement this pathway. All membrane-localized enzymes are coloured dark green in the image. First, dihydroxyacetone phosphate (or glycerone phosphate) from glycolysis is used by the cytosolic enzyme glycerol-3-phosphate dehydrogenase [NAD(+)] to synthesize sn-glycerol 3-phosphate. Second, the mitochondrial outer membrane enzyme glycerol-3-phosphate acyltransferase esterifies an acyl-group to the sn-1 position of sn-glycerol 3-phosphate to form 1-acyl-sn-glycerol 3-phosphate (lysophosphatidic acid or LPA). Third, the enzyme 1-acyl-sn-glycerol-3-phosphate acyltransferase converts LPA into phosphatidic acid (PA or 1,2-diacyl-sn-glycerol 3-phosphate) by esterifying an acyl-group to the sn-2 position of the glycerol backbone. PA is then transferred to the inner mitochondrial membrane to continue cardiolipin synthesis. Fourth, magnesium-dependent phosphatidate cytidylyltransferase catalyzes the conversion of PA into CDP-diacylglycerol. Fifth, CDP-diacylglycerol--glycerol-3-phosphate 3-phosphatidyltransferase synthesizes phosphatidylglycerophosphate (PGP). Sixth, phosphatidylglycerophosphatase and protein-tyrosine phosphatase dephosphorylates PGP to form phosphatidylglycerol (PG). Last, cardiolipin synthase catalyzes the synthesis of cardiolipin by transferring a phosphatidyl group from a second CDP-diacylglycerol to PG. It requires a divalent metal cation cofactor.

References
PMID 15057822, PMID 22673903, PMID 15489334, PMID 15632090